Riboflavin metabolism in Prevotella amnii CRIS 21A-A
Subsystem of 679191.3 (emmamglass/ProbioticsAndWomensHealth), a genome-scale metabolic model of Prevotella amnii CRIS 21A-A. It holds 10 reactions and 10 genes.
The model file names no subsystems; reactions are grouped by the subsystem or pathway that their identifiers have in BiGG, VMH, KEGG or MetaCyc, so a group may be only a fragment of its pathway.
Identifiers like bthv:CQJ30_07105 are KEGG genes, often of other species, which seem to stand in for this genome's matching genes.

reaction | equation | compartment | EC | gene rule | PMID
5-amino-6-(5-phosphoribitylamino)uracil phosphatase | H2O + 5-Amino-6--5-phosphoribitylaminouracil → 4--1-D-Ribitylamino-5-aminouracil + Phosphate | cytosol | 3.1.3.-, 3.1.3.104 | bthv:CQJ30_07105 or pmv:PMCN06_2158 or pchi:PC41400_25605 | -
5-amino-6-(D-ribitylamino)uracil butanedionetransferase | 4--1-D-Ribitylamino-5-aminouracil + 3-4-dihydroxy-2-butanone4-phosphate → 6-7-Dimethyl-8--1-D-ribityllumazine + 2 H2O + Phosphate + H+ | cytosol | 2.5.1.78 | pfus:ADJ77_09565 | -
6,7-Dimethyl-8-(1-D-ribityl)lumazine:6,7-dimethyl-8-(1-D-ribityl) | H+ + 2 6-7-Dimethyl-8--1-D-ribityllumazine → Riboflavin + 4--1-D-Ribitylamino-5-aminouracil | cytosol | 2.5.1.9 | pmz:HMPREF0659_A6707 | -
ATP:riboflavin 5'-phosphotransferase | ATP + Riboflavin ⇌ ADP + FMN | cytosol | 2.7.1.26 | sbr:SY1_23010 or pje:CRM71_12550 | -
Fmn Hydrolase | FMN + H2O → Riboflavin + Phosphate + H+ | cytosol | 3.1.3.-, 3.1.3.102, 3.1.3.2 | pfus:ADJ77_08240 or pmv:PMCN06_2158 | -
ATP:FMN adenylyltransferase | ATP + FMN → PPi + FAD | cytosol | 2.7.7.2 | sbr:SY1_23010 or pje:CRM71_12550 | -
3,4-Dihydroxy-2-butanone 4-phosphate synthase | D-Ribulose5-phosphate → 3-4-dihydroxy-2-butanone4-phosphate + Formate + H+ | cytosol | 4.1.99.12 | pmz:HMPREF0659_A5402 | -
GTP 7,8-8,9-dihydrolase (diphosphate-forming) | 3 H2O + GTP → 2,5-Diamino-6-(5'-phosphoribosylamino)-4-pyrimidineone + PPi + Formate + 3 H+ | cytosol | 3.5.4.25 | pmz:HMPREF0659_A5402 | -
2,5-Diamino-6-hydroxy-4-(5-phosphoribosylamino)-pyrimidine 2-aminohydrolase | H2O + H+ + 2,5-Diamino-6-(5'-phosphoribosylamino)-4-pyrimidineone → 5-Amino-6--5-phosphoribosylaminouracil + NH3 | cytosol | 3.5.4.26 | pit:PIN17_A0657 | -
5-Amino-6-(5-Phosphoribitylamino)Uracil:Nadp+ 1'-Oxidoreductase | NADP + 5-Amino-6--5-phosphoribitylaminouracil ⇌ NADPH + H+ + 5-Amino-6--5-phosphoribosylaminouracil | cytosol | 1.1.1.193 | pit:PIN17_A0657 | -